AGORA2 Escherichia coli O104 H4 str H112180280: Vitamin B2 metabolism
Organism: Escherichia coli O104 H4 str H112180280
14 reactions and 18 genes.

1. 3,4-Dihydroxy-2-butanone-4-phosphate synthase, EC 4.1.99.12
   D-ribulose 5-phosphate(2-) => 3,4-dihydroxy-2-butanone 4-phosphate + Formate + H+  (cytosol)
   Genes: 1042804.3.3450_6.peg

2. riboflavin synthase, EC 2.5.1.9
   4-(1-D-Ribitylamino)-5-aminouracil + 3,4-dihydroxy-2-butanone 4-phosphate => 6,7-Dimethyl-8-(1-D-ribityl)lumazine + 2 H2O + phosphate  (cytosol)
   Genes: 1042804.3.3748_8.peg

3. riboflavin synthase, EC 2.5.1.9
   2 6,7-Dimethyl-8-(1-D-ribityl)lumazine => 4-(1-D-Ribitylamino)-5-aminouracil + Riboflavin  (cytosol)
   Genes: 1042804.3.1379_10.peg

4. Riboflavin Kinase, EC 2.7.1.26
   ATP + Riboflavin => ADP + FMN + H+  (cytosol)
   Genes: 1042804.3.4171_19_17.peg

5. FMN Adenylyltransferase, EC 2.7.7.2
   ATP + FMN + H+ => FAD + Diphosphate  (cytosol)
   Genes: 1042804.3.4171_19_17.peg

6. FMN reductase, EC 1.5.1.29
   FMN + H+ + NADH => Reduced FMN + NAD+  (cytosol)
   Genes: GQU_RS0206545 or WP_001028096.1

7. diaminohydroxyphosphoribosylaminopryrimidine deaminase (25drapp), EC 3.5.4.26
   2,5-Diamino-6-(ribosylamino)-4-(3H)-pyrimidinone 5-phosphate + H2O + H+ => 5-Amino-6-(5-phosphoribosylamino)uracil + Ammonium  (cytosol)
   Genes: 1042804.3.3749_2_5.peg

8. 5-amino-6-(5-phosphoribosylamino)uracil reductase, EC 1.1.1.193
   5-Amino-6-(5-phosphoribosylamino)uracil + H+ + NADPH => 5-Amino-6-(5-phosphoribitylamino)uracil + NADP+  (cytosol)
   Genes: 1042804.3.3749_2_5.peg

9. pyrimidine phosphatase, EC 3.1.3.-
   5-Amino-6-(5-phosphoribitylamino)uracil + H2O => 4-(1-D-Ribitylamino)-5-aminouracil + phosphate  (cytosol)
   Genes: WP_001299673.1

10. Ferroxidase, EC 1.16.3.1
   4 Fe2+ + 4 H+ + O2 => 4 Fe3+ + 2 H2O  (cytosol)
   Genes: GQU_RS0205900

11. GTP cyclohydrolase II, EC 3.5.4.25
   GTP + 3 H2O => 2,5-Diamino-6-hydroxy-4-(5-phosphoribosylamino)-pyrimidine + Formate + 2 H+ + Diphosphate  (cytosol)
   Genes: 1042804.3.973.peg

12. diaminohydroxyphosphoribosylaminopyrimidine deaminase, EC 3.5.4.26
   2,5-Diamino-6-hydroxy-4-(5-phosphoribosylamino)-pyrimidine + H2O + H+ => 5-Amino-6-(5-phosphoribosylamino)uracil + Ammonium  (cytosol)
   Genes: (GQU_RS0203710 and GQU_RS0203710) or (WP_001295158.1 or GQU_RS0218310)

13. GTP diphosphokinase, EC 2.7.6.5
   ATP + GTP => AMP + Guanosine 3-diphosphate 5-triphosphate + H+  (cytosol)
   Genes: GQU_RS0217760 or GQU_RS0222760 or WP_000226815.1

14. 5-Nucleotidase (dTMP), EC 3.1.3.35, 3.1.3.5, 3.1.3.89
   H2O + NMN => phosphate + N-Ribosylnicotinamide  (cytosol)
   Genes: GQU_RS0204055 or GQU_RS0225175